Cysteine and methionine metabolism in Aggregatibacter actinomycetemcomitans
Subsystem of KBase model GCF_001594265.1, a genome-scale metabolic model of Aggregatibacter actinomycetemcomitans. It holds 11 reactions and 8 genes.
The model file names no subsystems; reactions are grouped by the subsystem or pathway that their identifiers have in BiGG, VMH, KEGG or MetaCyc, so a group may be only a fragment of its pathway.

reaction | equation | compartment | EC | gene rule | PMID
acetyl-CoA:L-serine O-acetyltransferase | Acetyl-CoA + L-Serine → CoA + O-Acetyl-L-serine | cytosol | 2.3.1.30 | ACT75_RS06035 | -
O3-acetyl-L-serine:hydrogen-sulfide 2-amino-2-carboxyethyltransferase | H2S + O-Acetyl-L-serine → Acetate + L-Cysteine | cytosol | 2.5.1.47, 2.5.1.65 | ACT75_RS03645 | -
L-Cysteine hydrogen-sulfide-lyase (deaminating; pyruvate-forming) | H2O + L-Cysteine → NH3 + Pyruvate + H+ + H2S | cytosol | 4.1.99.1, 4.4.1.1, 4.4.1.28 | ACT75_RS02550 | -
O-acetyl-L-homoserine:hydrogen sulfide S-(3-amino-3-carboxypropyl)transferase | H2S + O-Acetyl-L-homoserine → Acetate + Homocysteine | cytosol | 2.5.1.49, 4.2.99.10 | - | -
5-Methyltetrahydropteroyltri-L-glutamate:L-homocysteine S-methyltransferase | Homocysteine + 5-Methyltetrahydropteroyltri-L-glutamate ⇌ L-Methionine + Tetrahydropteroyltri-L-glutamate | cytosol | 2.1.1.14 | ACT75_RS00715 | -
ATP:L-methionine S-adenosyltransferase | H2O + ATP + L-Methionine → Phosphate + PPi + S-Adenosyl-L-methionine + H+ | cytosol | 2.5.1.6 | ACT75_RS03265 | -
L-methionine:oxidized-thioredoxin S-oxidoreductase | H2O + L-Methionine + trdox ⇌ L-Methionine S-oxide + trdrd | cytosol | 1.8.4.13, 1.8.4.14 | ACT75_RS01890 | -
5-Methyltetrahydrofolate:L-homocysteine S-methyltransferase | Homocysteine + 5-Methyltetrahydrofolate → L-Methionine + Tetrahydrofolate | cytosol | 2.1.1.13 | - | -
Methylthioadenosine methylthioribohydrolase | H2O + 5-Methylthioadenosine ⇌ Adenine + 5-Methylthio-D-ribose | cytosol | 3.2.2.16, 3.2.2.9 | ACT75_RS01075 | -
S-Adenosyl-L-homocysteine homocysteinylribohydrolase | H2O + S-Adenosyl-homocysteine ⇌ Adenine + S-Ribosylhomocysteine | cytosol | 3.2.2.9 | ACT75_RS01075 | -
Acetyl-CoA:L-homoserine O-acetyltransferase | Acetyl-CoA + L-Homoserine → CoA + O-Acetyl-L-homoserine | cytosol | 2.3.1.31 | ACT75_RS01160 | -

Genes: ACT75_RS06035, ACT75_RS01075, ACT75_RS03645, ACT75_RS00715, ACT75_RS02550, ACT75_RS03265, ACT75_RS01890, ACT75_RS01160